Glycine and Serine Metabolism in an organism or community that the file does not name
Subsystem of CH8-bin.7 (IdunBurgos/Enrichment_cultures_GEM_analysis), a genome-scale metabolic model of an organism or community that the file does not name. It holds 5 reactions and 3 genes.
The model file names no subsystems; reactions are grouped by the subsystem or pathway that their identifiers have in BiGG, VMH, KEGG or MetaCyc, so a group may be only a fragment of its pathway.

- L-Serine + 5,6,7,8-Tetrahydrofolate <-> Glycine + H2O + 5,10-Methylenetetrahydrofolate in the cytosol. Glycine hydroxymethyltransferase, reversible (EC 2.1.2.1), encoded by gene599. Rhea 15481, 15482; KEGG R00945; MetaNetX MNXR100142.
- ATP + (R)-Glycerate -> D-Glycerate 2-phosphate + ADP + H+ in the cytosol. Glycerate kinase (EC 2.7.1.165, 2.7.1.31), no gene assigned. Rhea 27377, 27378; KEGG R08572; MetaNetX MNXR100329.
- L-Serine -> Ammonium + Pyruvate in the cytosol. L-serine deaminase (EC 4.3.1.15, 4.3.1.17, 4.3.1.19), encoded by gene954. Rhea 19169, 19170; KEGG R00220, R00223; MetaNetX MNXR104339.
- NAD+ + L-Threonine -> L-2-Amino-3-oxobutanoate + H+ + NADH in the cytosol. L-threonine dehydrogenase (EC 1.1.1.103), encoded by gene1305. Rhea 13161, 13162; KEGG R01465; MetaNetX MNXR103402.
- L-Aspartate 4-semialdehyde + H+ + NADH -> L-Homoserine + NAD+ in the cytosol. Homoserine dehydrogenase  NADH   irreversible (EC 1.1.1.3), no gene assigned. Rhea 15757, 15758; KEGG R01773; MetaNetX MNXR100735.